One subsystem of AGORA2 Enterococcus faecium 109 A1, a genome-scale metabolic model of Enterococcus faecium 109 A1, version 2.01: 24 reactions and 23 genes.

1. Deoxyribokinase, EC 2.7.1.15
   ATP + 2-deoxy-D-ribose -> 2-deoxy-D-ribose 5-phosphate(2-) + ADP + H+  (cytosol)
   Genes: SCW_RS05095

2. 2-Deoxy-D-ribose-5-phosphate acetaldehyde-lyase, EC 4.1.2.4
   2-deoxy-D-ribose 5-phosphate(2-) <-> Acetaldehyde + Glyceraldehyde 3-phosphate  (cytosol)
   Genes: SCW_RS03465

3. Transaldolase, EC 2.2.1.2
   Glyceraldehyde 3-phosphate + Sedoheptulose 7-phosphate <-> D-Erythrose 4-phosphate + D-Fructose 6-phosphate  (cytosol)
   Genes: 1157416.3.1360_41.peg

4. Sedoheptulose 1,7-bisphosphate D-glyceraldehyde-3-phosphate-lyase, EC 4.1.2.13
   Sedoheptulose 1,7-bisphosphate <-> Dihydroxyacetone phosphate + D-Erythrose 4-phosphate  (cytosol)
   Genes: SCW_RS04680 or SCW_RS14600

5. Transketolase, EC 2.2.1.1
   D-Erythrose 4-phosphate + D-xylulose 5-phosphate(2-) <-> D-Fructose 6-phosphate + Glyceraldehyde 3-phosphate  (cytosol)
   Genes: 1157416.3.1170_42.peg

6. Transketolase, EC 2.2.1.1
   alpha-D-Ribose 5-phosphate + D-xylulose 5-phosphate(2-) <-> Glyceraldehyde 3-phosphate + Sedoheptulose 7-phosphate  (cytosol)
   Genes: 1157416.3.1170_42.peg

7. ATPSedoheptulose 7-phosphate 1-phosphotransferase, EC 2.7.1.11
   ATP + Sedoheptulose 7-phosphate -> ADP + H+ + Sedoheptulose 1,7-bisphosphate  (cytosol)
   Genes: SCW_RS13590

8. 2-Deoxy-D-Ribose 1-Phosphate 1, 5-Phosphomutase Ec:5.4.2.7
   2-Deoxy-D-ribose 1-phosphate <-> 2-deoxy-D-ribose 5-phosphate(2-)  (cytosol)
   Genes: SCW_RS03495

9. beta-D-Glucose-6-phosphateNADP+ 1-oxoreductase, EC 1.1.1.49
   beta-D-glucose 6-phosphate + NADP+ <-> 6-phospho-D-glucono-1,5-lactone + H+ + NADPH  (cytosol)
   Genes: 1157416.3.2245_46.peg

10. 6-Phosphogluconolactonase, EC 3.1.1.31
   6-phospho-D-glucono-1,5-lactone + H2O -> 6-Phospho-D-gluconate + H+  (cytosol)
   Genes: 1157416.3.556_32.peg

11. Phosphogluconate Dehydrogenase, EC 1.1.1.351, 1.1.1.44
   6-Phospho-D-gluconate + NADP+ -> CO2 + NADPH + D-ribulose 5-phosphate(2-)  (cytosol)
   Genes: 1157416.3.1347_18.peg or 1157416.3.1348_18.peg or 1157416.3.2124_18.peg

12. Ribulose 5-Phosphate 3-Epimerase, EC 5.1.3.1
   D-ribulose 5-phosphate(2-) <-> D-xylulose 5-phosphate(2-)  (cytosol)
   Genes: SCW_RS07505

13. D-Xylulose 5-phosphate D-glyceraldehyde-3-phosphate-lyase, EC 4.1.2.22
   phosphate + D-xylulose 5-phosphate(2-) -> Acetyl phosphate + Glyceraldehyde 3-phosphate + H2O  (cytosol)
   Genes: SCW_RS10610

14. Ribose-5-Phosphate Isomerase, EC 5.3.1.6
   alpha-D-Ribose 5-phosphate <-> D-ribulose 5-phosphate(2-)  (cytosol)
   Genes: 1157416.3.62_39.peg

15. glucose 6-phosphate dehydrogenase
   D-Glucose 6-phosphate + NADP+ -> 6-phospho-D-glucono-1,5-lactone + H+ + NADPH  (cytosol)
   Genes: 1157416.3.2245_46.peg

16. gluconokinase, EC 2.7.1.12
   ATP + D-gluconate -> 6-Phospho-D-gluconate + ADP + H+  (cytosol)
   Genes: SCW_RS07090

17. beta-D-Glucose:NAD+ 1-oxoreductase, EC 1.1.1.47
   beta D-glucose + NAD+ <-> Gluconolactone + H+ + NADH  (cytosol)
   Genes: 1157416.3.1329_16.peg or 1157416.3.1503_16.peg

18. beta-D-Glucose:NADP+ 1-oxoreductase, EC 1.1.1.47
   beta D-glucose + NADP+ <-> Gluconolactone + H+ + NADPH  (cytosol)
   Genes: 1157416.3.1329_16.peg or 1157416.3.1503_16.peg

19. Phosphopentomutase, EC 5.4.2.-, 5.4.2.2, 5.4.2.7
   alpha-D-Ribose 1-phosphate <-> alpha-D-Ribose 5-phosphate  (cytosol)
   Genes: SCW_RS03495

20. Phosphoribosylpyrophosphate Synthetase, EC 2.7.6.1
   ATP + alpha-D-Ribose 5-phosphate <-> AMP + H+ + 5-Phospho-alpha-D-ribose 1-diphosphate  (cytosol)
   Genes: SCW_RS13205 or SCW_RS07425

21. Ribokinase, EC 2.7.1.15
   ATP + D-ribose -> ADP + H+ + alpha-D-Ribose 5-phosphate  (cytosol)
   Genes: SCW_RS05095

22. D-Ribulokinase, EC 2.7.1.47
   ATP + D-ribulose -> ADP + H+ + D-ribulose 5-phosphate(2-)  (cytosol)
   Genes: SCW_RS05860

23. L-ribulokinase (L-ribulose), EC 2.7.1.16
   ATP + L-Ribulose -> ADP + H+ + L-Ribulose 5-phosphate  (cytosol)
   Genes: SCW_RS05860

24. Xylulokinase, EC 2.7.1.17
   ATP + D-xylulose -> ADP + H+ + D-xylulose 5-phosphate(2-)  (cytosol)
   Genes: SCW_RS07175

Genes: SCW_RS05095, SCW_RS03465, SCW_RS04680, SCW_RS14600, 1157416.3.2245_46.peg, 1157416.3.1347_18.peg, 1157416.3.1348_18.peg, 1157416.3.2124_18.peg, SCW_RS07090, 1157416.3.1329_16.peg, 1157416.3.1503_16.peg, SCW_RS13590, 1157416.3.556_32.peg, SCW_RS03495, SCW_RS13205, SCW_RS07425, SCW_RS05860, SCW_RS07505, 1157416.3.62_39.peg, 1157416.3.1360_41.peg, 1157416.3.1170_42.peg, SCW_RS10610, SCW_RS07175

Subsystem: Pentose phosphate pathway